One subsystem of filtered-Reactions.tbl (DriesClose/Validation-PaRMMoSaHN), a genome-scale metabolic model of an organism or community that the file does not name: 3 reactions and 1 gene.

- ATP + Pantetheine → H+ + ADP + Phosphopantetheine in the cytosol. ATP:pantothenate 4'-phosphotransferase (EC 2.7.1.33), encoded by MAHDIM_07860.
- ATP + N-Pantothenoylcysteine → H+ + ADP + (R)-4'-Phosphopantothenoyl-L-cysteine in the cytosol. ATP:pantothenate 4'-phosphotransferase (EC 2.7.1.33), encoded by MAHDIM_07860.
- ATP + PAN → H+ + ADP + 4-phosphopantothenate in the cytosol. ATP:pantothenate 4'-phosphotransferase (EC 2.7.1.33), encoded by MAHDIM_07860.

Subsystem: phosphopantothenate biosynthesis II